draft (Fxe/biomodels): genome-scale metabolic model of an organism or community that the file does not name
File iJC568.xml in the GitHub repository Fxe/biomodels.
Manually curated GEM of Prochlorococcus marinus strain MED4

The model has 796 reactions, 1366 metabolites and 0 genes. Metabolites by compartment: cytoplasm 1266, extracellular 80, periplasm 7, thylakoid_lumen 7, carboxysome 6.

Subsystems (reactions, genes):
- Exchange Reaction: 80, 0
- Transport: 64, 0
- Porphyrin and chlorophyll metabolism: 48, 0
- Pyrimidine metabolism: 47, 0
- Purine metabolism: 40, 0
- Fatty acid biosynthesis: 39, 0
- Fake Transport Reaction: 22, 0
- Glycine, serine and threonine metabolism: 22, 0
- Aminoacyl-tRNA biosynthesis: 21, 0
- Carotenoid biosynthesis: 21, 0
- Cysteine and methionine metabolism: 19, 0
- Folate biosynthesis: 19, 0
- Phenylalanine, tyrosine and tryptophan biosynthesis: 19, 0
- Biomass Formation: 16, 0
- Glycerolipid metabolism: 16, 0
- Valine, leucine and isoleucine biosynthesis: 16, 0
- Arginine and proline metabolism: 15, 0
- Terpenoid backbone biosynthesis: 15, 0
- Biotin metabolism: 14, 0
- Glycolysis / Gluconeogenesis: 13, 0
- Oxidative Phosphorylation: 13, 0
- Pantothenate and CoA biosynthesis: 13, 0
- Reactions with no subsystem: 12, 0
- Selenocompound metabolism: 12, 0
- Starch and sucrose metabolism: 12, 0
- Thiamine metabolism: 12, 0
- Pentose phosphate pathway: 11, 0
- Riboflavin metabolism: 11, 0
- Carbon fixation in photosynthetic organisms: 10, 0
- Amino sugar and nucleotide sugar metabolism: 9, 0
- Citrate cycle (TCA cycle): 9, 0
- Histidine metabolism: 9, 0
- Nicotinate and nicotinamide metabolism: 9, 0
- Ubiquinone and other terpenoid-quinone biosynthesis: 9, 0
- One carbon pool by folate: 8, 0
- Alanine, aspartate and glutamate metabolism: 7, 0
- Pyruvate metabolism: 7, 0
- Glutathione metabolism: 7, 0
- Lysine biosynthesis: 6, 0
- Nitrogen metabolism: 6, 0
- Sulfur metabolism: 6, 0
- Fructose and mannose metabolism: 5, 0
- Lipopolysaccharide biosynthesis: 5, 0
- Peptidoglycan biosynthesis: 5, 0
- D-Glutamine and D-glutamate metabolism: 3, 0
- Glycerophospholipid metabolism: 3, 0
- Valine, leucine and isoleucine degradation: 3, 0
- D-Alanine metabolism: 2, 0
- Butanoate metabolism: 1, 0
- C5-Branched dibasic acid metabolism: 1, 0
- Galactose metabolism: 1, 0
- Lysine degradation: 1, 0
- Maintenance Reaction: 1, 0
- tRNA Formation: 1, 0

Biomass reaction Biomass formation: 0.021 Amino Acid Pool biomass precursor + 104 H2O + 104 ATP + 0.10569 Carbon storage molecules (starches) + 0.05 Cell wall Biomass precursor + 0.011724 DNA biomass precursor + 0.001 Free nucleic acids + 0.1147 lipid biomass precursor + 0.038 pigments biomass precursor + 0.58 Protein biomass precursor + 0.04689 RNA biomass precursor + 0.029 BioPool + 0.024 Trace metals and minerals => Biomass + 104 ADP + 104 Orthophosphate